Citrate cycle (TCA cycle) in Megasphaera sp. NM10
Subsystem of 1273103.0 (lanl/friendlyNets), a genome-scale metabolic model of Megasphaera sp. NM10. It holds 5 reactions and 5 genes.
The model file names no subsystems; reactions are grouped by the subsystem or pathway that their identifiers have in BiGG, VMH, KEGG or MetaCyc, so a group may be only a fragment of its pathway.

- ATP + Pyruvate + H2CO3 => ADP + Phosphate + Oxaloacetate + H+ in the cytosol. Pyruvate:carbon-dioxide ligase (ADP-forming) (EC 6.4.1.1), encoded by EPP18001.1 or EPP17885.1.
- H2O + Acetyl-CoA + Oxaloacetate => CoA + H+ + Citrate in the cytosol. acetyl-CoA:oxaloacetate C-acetyltransferase (thioester-hydrolysing) (EC 2.3.3.1, 2.3.3.16, 2.3.3.3), encoded by EPP18875.1.
- Citrate <=> H2O + cis-Aconitate in the cytosol. citrate hydro-lyase (cis-aconitate-forming) (EC 4.2.1.3, 4.2.1.4), encoded by EPP18874.1.
- Isocitrate <=> cis-Aconitate + H2O in the cytosol. isocitrate hydro-lyase (cis-aconitate-forming) (EC 4.2.1.3), encoded by EPP18874.1.
- L-Malate <=> H2O + Fumarate in the cytosol. (S)-malate hydro-lyase (fumarate-forming) (EC 4.2.1.2), encoded by EPP14944.1.